Cardiolipin Biosynthesis CL(i-14:0/i-15:0/i-21:0/i-15:0) (SMP0062910, PW063869)

Organism: Homo sapiens
Category: Disease

Reactions and transport
1. NADH + Dihydroxyacetone phosphate + Hydrogen Ion => NAD + Glycerol 3-phosphate; enzyme: Glycerol-3-phosphate dehydrogenase [NAD(+)], cytoplasmic (GPD1)
2. Isotetradecanoyl-CoA + Glycerol 3-phosphate => Coenzyme A + LPA(i-14:0/0:0); enzyme: Glycerol-3-phosphate acyltransferase 1, mitochondrial (GPAM)
3. LPA(i-14:0/0:0) + Isopentadecanoyl-CoA => Coenzyme A + PA(i-14:0/i-15:0); enzyme: 1-acyl-sn-glycerol-3-phosphate acyltransferase epsilon (AGPAT5)
4. Cytidine triphosphate + PA(i-14:0/i-15:0) => CDP-DG(i-14:0/i-15:0) + Pyrophosphate; enzyme: Phosphatidate cytidylyltransferase 2 (CDS2); EC 2.7.7.41
5. CDP-DG(i-14:0/i-15:0) + Glycerol 3-phosphate => PGP(i-14:0/i-15:0) + Cytidine monophosphate; enzyme: CDP-diacylglycerol--glycerol-3-phosphate 3-phosphatidyltransferase, mitochondrial (PGS1); EC 2.7.8.5
6. PGP(i-14:0/i-15:0) + Water => PG(i-14:0/i-15:0) + Phosphate; enzyme: Phosphatidylglycerophosphatase and protein-tyrosine phosphatase 1 (PTPMT1)
7. PG(i-14:0/i-15:0) + CDP-DG(i-21:0/i-15:0) => Cytidine monophosphate + CL(i-14:0/i-15:0/i-21:0/i-15:0); enzyme: Cardiolipin synthase (CRLS1)

Linked pathways
Glycolysis via Dihydroxyacetone phosphate

Proteins
Phosphatidate cytidylyltransferase 2 (CDS2, O95674); Cardiolipin synthase (CRLS1, Q9UJA2); CDP-diacylglycerol--glycerol-3-phosphate 3-phosphatidyltransferase, mitochondrial (PGS1, Q32NB8); Glycerol-3-phosphate acyltransferase 1, mitochondrial (GPAM, Q9HCL2); Glycerol-3-phosphate dehydrogenase [NAD(+)], cytoplasmic (GPD1, P21695); Phosphatidylglycerophosphatase and protein-tyrosine phosphatase 1 (PTPMT1, Q8WUK0); 1-acyl-sn-glycerol-3-phosphate acyltransferase epsilon (AGPAT5, Q9NUQ2)

Metabolites
CDP-DG(i-14:0/i-15:0); CDP-DG(i-21:0/i-15:0); CL(i-14:0/i-15:0/i-21:0/i-15:0); Coenzyme A; Cytidine monophosphate; Cytidine triphosphate; Dihydroxyacetone phosphate; Glycerol 3-phosphate; Hydrogen Ion; Isopentadecanoyl-CoA; Isotetradecanoyl-CoA; LPA(i-14:0/0:0); NAD; NADH; PA(i-14:0/i-15:0); PG(i-14:0/i-15:0); PGP(i-14:0/i-15:0); Phosphate; Pyrophosphate; Water

Description
Cardiolipin (CL) is an important component of the inner mitochondrial membrane where it constitutes about 20% of the total lipid composition. It is essential for the optimal function of numerous enzymes that are involved in mitochondrial energy metabolism. (Wikipedia) Cardiolipin biosynthesis occurs mainly in the mitochondria, but there also exists an alternative synthesis route for CDP-diacylglycerol that takes place in the endoplasmic reticulum. This second route may supplement this pathway. All membrane-localized enzymes are coloured dark green in the image. First, dihydroxyacetone phosphate (or glycerone phosphate) from glycolysis is used by the cytosolic enzyme glycerol-3-phosphate dehydrogenase [NAD(+)] to synthesize sn-glycerol 3-phosphate. Second, the mitochondrial outer membrane enzyme glycerol-3-phosphate acyltransferase esterifies an acyl-group to the sn-1 position of sn-glycerol 3-phosphate to form 1-acyl-sn-glycerol 3-phosphate (lysophosphatidic acid or LPA). Third, the enzyme 1-acyl-sn-glycerol-3-phosphate acyltransferase converts LPA into phosphatidic acid (PA or 1,2-diacyl-sn-glycerol 3-phosphate) by esterifying an acyl-group to the sn-2 position of the glycerol backbone. PA is then transferred to the inner mitochondrial membrane to continue cardiolipin synthesis. Fourth, magnesium-dependent phosphatidate cytidylyltransferase catalyzes the conversion of PA into CDP-diacylglycerol. Fifth, CDP-diacylglycerol--glycerol-3-phosphate 3-phosphatidyltransferase synthesizes phosphatidylglycerophosphate (PGP). Sixth, phosphatidylglycerophosphatase and protein-tyrosine phosphatase dephosphorylates PGP to form phosphatidylglycerol (PG). Last, cardiolipin synthase catalyzes the synthesis of cardiolipin by transferring a phosphatidyl group from a second CDP-diacylglycerol to PG. It requires a divalent metal cation cofactor. Newly synthesized cardiolipins undergo remodeling, a process carried out by the enzyme tafazzin. A mutated tafazzin gene disrupts this post-synthetic remodeling and causes Barth syndrome (BTHS), an X-linked human disease (PMID: 16973164). BTHS patients seem to lack acyl specificity and consequently, many potential cardiolipin species can exist (PMID: 16226238).

References
PMID 16678169, PMID 21173190, PMID 22409430, PMID 18238778, PMID 16460752, PMID 24549054, PMID 7772607, PMID 14702039, PMID 17974005